Organism: Homo sapiens

Associated metabolites:
PA(12:0/20:4(6E,8Z,11Z,14Z)+=O(5)); PA(12:0/20:4(6E,8Z,11Z,14Z)-OH(5S)); PA(12:0/20:4(6Z,8E,10E,14Z)-2OH(5S,12R)); PA(12:0/20:4(7E,9E,11Z,13E)-3OH(5S,6R,15S)); PA(12:0/20:4(8Z,11Z,14Z,17Z)-2OH(5S,6R)); PA(12:0/20:5(5Z,8Z,10E,14Z,17Z)-OH(12)); PA(12:0/20:5(5Z,8Z,11Z,14Z,16E)-OH(18)); PA(12:0/20:5(5Z,8Z,11Z,14Z,16E)-OH(18R)); PA(12:0/20:5(6E,8Z,11Z,14Z,17Z)-OH(5)); PA(12:0/20:5(7Z,9Z,11E,13E,17Z)-3OH(5,6,15)); PA(12:0/22:5(4Z,7Z,10Z,13Z,19Z)-O(16,17)); PA(12:0/22:6(4Z,7Z,10Z,12E,16Z,19Z)-OH(14)); PA(12:0/22:6(4Z,7Z,10Z,13E,15E,19Z)-OH(17)); PA(12:0/22:6(4Z,7Z,11E,13Z,15E,19Z)-2OH(10S,17)); PA(12:0/22:6(4Z,8Z,10Z,13Z,16Z,19Z)-OH(7)); PA(12:0/22:6(5Z,7Z,10Z,13Z,16Z,19Z)-OH(4)); PA(12:0/22:6(5Z,8E,10Z,13Z,15E,19Z)-2OH(7S, 17S)); PA(12:0/5-iso PGF2VI); PA(12:0/6 keto-PGF1alpha); PA(12:0/LTE4); PA(12:0/PGD1); PA(12:0/PGD2); PA(12:0/PGE1); PA(12:0/PGE2); PA(12:0/PGF1alpha); PA(12:0/PGF2alpha); PA(12:0/PGJ2); PA(12:0/TXB2); PA(13:0/18:1(12Z)-2OH(9,10)); PA(13:0/18:1(12Z)-O(9S,10R)); PA(13:0/18:1(9Z)-O(12,13)); PA(13:0/18:2(10E,12Z)+=O(9)); PA(13:0/18:2(9Z,11E)+=O(13)); PA(13:0/18:3(10,12,15)-OH(9)); PA(13:0/18:3(9,11,15)-OH(13)); PA(13:0/20:3(5Z,11Z,14Z)-O(8,9)); PA(13:0/20:3(5Z,8Z,11Z)-O(14R,15S)); PA(13:0/20:3(5Z,8Z,14Z)-O(11S,12R)); PA(13:0/20:3(6,8,11)-OH(5)); PA(13:0/20:3(8Z,11Z,14Z)-2OH(5,6)); PA(13:0/20:3(8Z,11Z,14Z)-O(5,6)); PA(13:0/20:4(5E,8Z,12Z,14Z)-OH(11R)); PA(13:0/20:4(5Z,7E,11Z,14Z)-OH(9)); PA(13:0/20:4(5Z,8Z,10E,14Z)-OH(12S)); PA(13:0/20:4(5Z,8Z,11Z,13E)+=O(15)); PA(13:0/20:4(5Z,8Z,11Z,13E)-OH(15S)); PA(13:0/20:4(5Z,8Z,11Z,14Z)-OH(16R)); PA(13:0/20:4(5Z,8Z,11Z,14Z)-OH(17)); PA(13:0/20:4(5Z,8Z,11Z,14Z)-OH(18R)); PA(13:0/20:4(5Z,8Z,11Z,14Z)-OH(19S)); PA(13:0/20:4(5Z,8Z,11Z,14Z)-OH(20)); PA(13:0/20:4(6E,8Z,11Z,13E)-2OH(5S,15S)); PA(13:0/20:4(6E,8Z,11Z,14Z)+=O(5)); PA(13:0/20:4(6E,8Z,11Z,14Z)-OH(5S)); PA(13:0/20:4(6Z,8E,10E,14Z)-2OH(5S,12R)); PA(13:0/20:4(7E,9E,11Z,13E)-3OH(5S,6R,15S)); PA(13:0/20:4(8Z,11Z,14Z,17Z)-2OH(5S,6R)); PA(13:0/20:5(5Z,8Z,10E,14Z,17Z)-OH(12)); PA(13:0/20:5(5Z,8Z,11Z,14Z,16E)-OH(18)); PA(13:0/20:5(5Z,8Z,11Z,14Z,16E)-OH(18R)); PA(13:0/20:5(6E,8Z,11Z,14Z,17Z)-OH(5)); PA(13:0/20:5(7Z,9Z,11E,13E,17Z)-3OH(5,6,15)); PA(13:0/22:5(4Z,7Z,10Z,13Z,19Z)-O(16,17)); PA(13:0/22:6(4Z,7Z,10Z,12E,16Z,19Z)-OH(14)); PA(13:0/22:6(4Z,7Z,10Z,13E,15E,19Z)-OH(17)); PA(13:0/22:6(4Z,7Z,11E,13Z,15E,19Z)-2OH(10S,17)); PA(13:0/22:6(4Z,8Z,10Z,13Z,16Z,19Z)-OH(7)); PA(13:0/22:6(5Z,7Z,10Z,13Z,16Z,19Z)-OH(4)); PA(13:0/22:6(5Z,8E,10Z,13Z,15E,19Z)-2OH(7S, 17S)); PA(13:0/5-iso PGF2VI); PA(13:0/6 keto-PGF1alpha); PA(13:0/LTE4); PA(13:0/PGD1); PA(13:0/PGD2); PA(13:0/PGE1); PA(13:0/PGE2); PA(13:0/PGF1alpha); PA(13:0/PGF2alpha); PA(13:0/PGJ2); PA(13:0/TXB2); PA(14:0/18:1(12Z)-2OH(9,10)); PA(14:0/18:1(12Z)-O(9S,10R)); PA(14:0/18:1(9Z)-O(12,13)); PA(14:0/18:2(10E,12Z)+=O(9)); PA(14:0/18:2(9Z,11E)+=O(13)); PA(14:0/18:2(9Z,12Z)); PA(14:0/18:3(10,12,15)-OH(9)); PA(14:0/18:3(6Z,9Z,12Z)); PA(14:0/18:3(9,11,15)-OH(13)); PA(14:0/18:3(9Z,12Z,15Z)); PA(14:0/18:4(6Z,9Z,12Z,15Z)); PA(14:0/20:0); PA(14:0/20:2(11Z,14Z)); PA(14:0/20:3(5Z,11Z,14Z)-O(8,9)); PA(14:0/20:3(5Z,8Z,11Z)); PA(14:0/20:3(5Z,8Z,11Z)-O(14R,15S)); PA(14:0/20:3(5Z,8Z,14Z)-O(11S,12R)); PA(14:0/20:3(6,8,11)-OH(5)); PA(14:0/20:3(8Z,11Z,14Z)); PA(14:0/20:3(8Z,11Z,14Z)-2OH(5,6)); PA(14:0/20:3(8Z,11Z,14Z)-O(5,6)); PA(14:0/20:4(5E,8Z,12Z,14Z)-OH(11R)); PA(14:0/20:4(5Z,7E,11Z,14Z)-OH(9)); PA(14:0/20:4(5Z,8Z,10E,14Z)-OH(12S)); PA(14:0/20:4(5Z,8Z,11Z,13E)+=O(15)); PA(14:0/20:4(5Z,8Z,11Z,13E)-OH(15S)); PA(14:0/20:4(5Z,8Z,11Z,14Z)); PA(14:0/20:4(5Z,8Z,11Z,14Z)-OH(16R)); PA(14:0/20:4(5Z,8Z,11Z,14Z)-OH(17)); PA(14:0/20:4(5Z,8Z,11Z,14Z)-OH(18R)); PA(14:0/20:4(5Z,8Z,11Z,14Z)-OH(19S)); PA(14:0/20:4(5Z,8Z,11Z,14Z)-OH(20)); PA(14:0/20:4(6E,8Z,11Z,13E)-2OH(5S,15S)); PA(14:0/20:4(6E,8Z,11Z,14Z)+=O(5)); PA(14:0/20:4(6E,8Z,11Z,14Z)-OH(5S)); PA(14:0/20:4(6Z,8E,10E,14Z)-2OH(5S,12R)); PA(14:0/20:4(7E,9E,11Z,13E)-3OH(5S,6R,15S)); PA(14:0/20:4(8Z,11Z,14Z,17Z)); PA(14:0/20:4(8Z,11Z,14Z,17Z)-2OH(5S,6R)); PA(14:0/20:5(5Z,8Z,10E,14Z,17Z)-OH(12)); PA(14:0/20:5(5Z,8Z,11Z,14Z,16E)-OH(18)); PA(14:0/20:5(5Z,8Z,11Z,14Z,16E)-OH(18R)); PA(14:0/20:5(5Z,8Z,11Z,14Z,17Z)); PA(14:0/20:5(6E,8Z,11Z,14Z,17Z)-OH(5)); PA(14:0/20:5(7Z,9Z,11E,13E,17Z)-3OH(5,6,15)); PA(14:0/22:0); PA(14:0/22:1(13Z)); PA(14:0/22:2(13Z,16Z)); PA(14:0/22:4(7Z,10Z,13Z,16Z)); PA(14:0/22:5(4Z,7Z,10Z,13Z,16Z)); PA(14:0/22:5(4Z,7Z,10Z,13Z,19Z)-O(16,17)); PA(14:0/22:5(7Z,10Z,13Z,16Z,19Z)); PA(14:0/22:6(4Z,7Z,10Z,12E,16Z,19Z)-OH(14)); PA(14:0/22:6(4Z,7Z,10Z,13E,15E,19Z)-OH(17)); PA(14:0/22:6(4Z,7Z,10Z,13Z,16Z,19Z)); PA(14:0/22:6(4Z,7Z,11E,13Z,15E,19Z)-2OH(10S,17)); PA(14:0/22:6(4Z,8Z,10Z,13Z,16Z,19Z)-OH(7)); PA(14:0/22:6(5Z,7Z,10Z,13Z,16Z,19Z)-OH(4)); PA(14:0/22:6(5Z,8E,10Z,13Z,15E,19Z)-2OH(7S, 17S)); PA(14:0/24:0); PA(14:0/24:1(15Z)); PA(14:0/5-iso PGF2VI); PA(14:0/6 keto-PGF1alpha); PA(14:0/LTE4); PA(14:0/PGD1); PA(14:0/PGD2); PA(14:0/PGE1); PA(14:0/PGE2); PA(14:0/PGF1alpha); PA(14:0/PGF2alpha); PA(14:0/PGJ2); PA(14:0/TXB2); PA(14:1(9Z)/14:0); PA(14:1(9Z)/18:1(12Z)-2OH(9,10)); PA(14:1(9Z)/18:1(12Z)-O(9S,10R)); PA(14:1(9Z)/18:1(9Z)-O(12,13)); PA(14:1(9Z)/18:2(10E,12Z)+=O(9)); PA(14:1(9Z)/18:2(9Z,11E)+=O(13)); PA(14:1(9Z)/18:2(9Z,12Z)); PA(14:1(9Z)/18:3(10,12,15)-OH(9)); PA(14:1(9Z)/18:3(6Z,9Z,12Z)); PA(14:1(9Z)/18:3(9,11,15)-OH(13)); PA(14:1(9Z)/18:3(9Z,12Z,15Z)); PA(14:1(9Z)/18:4(6Z,9Z,12Z,15Z)); PA(14:1(9Z)/20:2(11Z,14Z)); PA(14:1(9Z)/20:3(5Z,11Z,14Z)-O(8,9)); PA(14:1(9Z)/20:3(5Z,8Z,11Z)); PA(14:1(9Z)/20:3(5Z,8Z,11Z)-O(14R,15S)); PA(14:1(9Z)/20:3(5Z,8Z,14Z)-O(11S,12R)); PA(14:1(9Z)/20:3(6,8,11)-OH(5)); PA(14:1(9Z)/20:3(8Z,11Z,14Z)); PA(14:1(9Z)/20:3(8Z,11Z,14Z)-2OH(5,6)); PA(14:1(9Z)/20:3(8Z,11Z,14Z)-O(5,6)); PA(14:1(9Z)/20:4(5E,8Z,12Z,14Z)-OH(11R)); PA(14:1(9Z)/20:4(5Z,7E,11Z,14Z)-OH(9)); PA(14:1(9Z)/20:4(5Z,8Z,10E,14Z)-OH(12S)); PA(14:1(9Z)/20:4(5Z,8Z,11Z,13E)+=O(15)); PA(14:1(9Z)/20:4(5Z,8Z,11Z,13E)-OH(15S)); PA(14:1(9Z)/20:4(5Z,8Z,11Z,14Z)); PA(14:1(9Z)/20:4(5Z,8Z,11Z,14Z)-OH(16R)); PA(14:1(9Z)/20:4(5Z,8Z,11Z,14Z)-OH(17)); PA(14:1(9Z)/20:4(5Z,8Z,11Z,14Z)-OH(18R)); PA(14:1(9Z)/20:4(5Z,8Z,11Z,14Z)-OH(19S)); PA(14:1(9Z)/20:4(5Z,8Z,11Z,14Z)-OH(20)); PA(14:1(9Z)/20:4(6E,8Z,11Z,13E)-2OH(5S,15S)); PA(14:1(9Z)/20:4(6E,8Z,11Z,14Z)+=O(5)); PA(14:1(9Z)/20:4(6E,8Z,11Z,14Z)-OH(5S)); PA(14:1(9Z)/20:4(6Z,8E,10E,14Z)-2OH(5S,12R)); PA(14:1(9Z)/20:4(7E,9E,11Z,13E)-3OH(5S,6R,15S)); PA(14:1(9Z)/20:4(8Z,11Z,14Z,17Z)); PA(14:1(9Z)/20:4(8Z,11Z,14Z,17Z)-2OH(5S,6R)); PA(14:1(9Z)/20:5(5Z,8Z,10E,14Z,17Z)-OH(12)); PA(14:1(9Z)/20:5(5Z,8Z,11Z,14Z,16E)-OH(18)); PA(14:1(9Z)/20:5(5Z,8Z,11Z,14Z,16E)-OH(18R)); PA(14:1(9Z)/20:5(5Z,8Z,11Z,14Z,17Z)); PA(14:1(9Z)/20:5(6E,8Z,11Z,14Z,17Z)-OH(5)); PA(14:1(9Z)/20:5(7Z,9Z,11E,13E,17Z)-3OH(5,6,15)); PA(14:1(9Z)/22:1(13Z)); PA(14:1(9Z)/22:2(13Z,16Z)); PA(14:1(9Z)/22:4(7Z,10Z,13Z,16Z)); PA(14:1(9Z)/22:5(4Z,7Z,10Z,13Z,16Z)); PA(14:1(9Z)/22:5(4Z,7Z,10Z,13Z,19Z)-O(16,17)); PA(14:1(9Z)/22:5(7Z,10Z,13Z,16Z,19Z)); PA(14:1(9Z)/22:6(4Z,7Z,10Z,12E,16Z,19Z)-OH(14)); PA(14:1(9Z)/22:6(4Z,7Z,10Z,13E,15E,19Z)-OH(17)); PA(14:1(9Z)/22:6(4Z,7Z,10Z,13Z,16Z,19Z)); PA(14:1(9Z)/22:6(4Z,7Z,11E,13Z,15E,19Z)-2OH(10S,17)); PA(14:1(9Z)/22:6(4Z,8Z,10Z,13Z,16Z,19Z)-OH(7)); PA(14:1(9Z)/22:6(5Z,7Z,10Z,13Z,16Z,19Z)-OH(4)); PA(14:1(9Z)/22:6(5Z,8E,10Z,13Z,15E,19Z)-2OH(7S, 17S)); PA(14:1(9Z)/24:0); PA(14:1(9Z)/24:1(15Z)); PA(14:1(9Z)/5-iso PGF2VI); PA(14:1(9Z)/6 keto-PGF1alpha); PA(14:1(9Z)/LTE4); PA(14:1(9Z)/PGD1); PA(14:1(9Z)/PGD2); PA(14:1(9Z)/PGE1); PA(14:1(9Z)/PGE2); PA(14:1(9Z)/PGF1alpha); PA(14:1(9Z)/PGF2alpha); PA(14:1(9Z)/PGJ2); PA(14:1(9Z)/TXB2); PA(15:0/14:0); PA(15:0/14:1(9Z)); PA(15:0/18:0); PA(15:0/18:1(12Z)-2OH(9,10)); PA(15:0/18:1(12Z)-O(9S,10R)); PA(15:0/18:1(9Z)-O(12,13)); PA(15:0/18:2(10E,12Z)+=O(9)); PA(15:0/18:2(9Z,11E)+=O(13)); PA(15:0/18:2(9Z,12Z)); PA(15:0/18:3(10,12,15)-OH(9)); PA(15:0/18:3(6Z,9Z,12Z)); PA(15:0/18:3(9,11,15)-OH(13)); PA(15:0/18:3(9Z,12Z,15Z)); PA(15:0/18:4(6Z,9Z,12Z,15Z)); PA(15:0/20:0); PA(15:0/20:2(11Z,14Z)); PA(15:0/20:3(5Z,11Z,14Z)-O(8,9)); PA(15:0/20:3(5Z,8Z,11Z)); PA(15:0/20:3(5Z,8Z,11Z)-O(14R,15S)); PA(15:0/20:3(5Z,8Z,14Z)-O(11S,12R)); PA(15:0/20:3(6,8,11)-OH(5)); PA(15:0/20:3(8Z,11Z,14Z)); PA(15:0/20:3(8Z,11Z,14Z)-2OH(5,6)); PA(15:0/20:3(8Z,11Z,14Z)-O(5,6)); PA(15:0/20:4(5E,8Z,12Z,14Z)-OH(11R)); PA(15:0/20:4(5Z,7E,11Z,14Z)-OH(9)); PA(15:0/20:4(5Z,8Z,10E,14Z)-OH(12S)); PA(15:0/20:4(5Z,8Z,11Z,13E)+=O(15)); PA(15:0/20:4(5Z,8Z,11Z,13E)-OH(15S)); PA(15:0/20:4(5Z,8Z,11Z,14Z)); PA(15:0/20:4(5Z,8Z,11Z,14Z)-OH(16R)); PA(15:0/20:4(5Z,8Z,11Z,14Z)-OH(17)); PA(15:0/20:4(5Z,8Z,11Z,14Z)-OH(18R)); PA(15:0/20:4(5Z,8Z,11Z,14Z)-OH(19S)); PA(15:0/20:4(5Z,8Z,11Z,14Z)-OH(20)); PA(15:0/20:4(6E,8Z,11Z,13E)-2OH(5S,15S)); PA(15:0/20:4(6E,8Z,11Z,14Z)+=O(5)); PA(15:0/20:4(6E,8Z,11Z,14Z)-OH(5S)); PA(15:0/20:4(6Z,8E,10E,14Z)-2OH(5S,12R)); PA(15:0/20:4(7E,9E,11Z,13E)-3OH(5S,6R,15S)); PA(15:0/20:4(8Z,11Z,14Z,17Z)); PA(15:0/20:4(8Z,11Z,14Z,17Z)-2OH(5S,6R)); PA(15:0/20:5(5Z,8Z,10E,14Z,17Z)-OH(12)); PA(15:0/20:5(5Z,8Z,11Z,14Z,16E)-OH(18)); PA(15:0/20:5(5Z,8Z,11Z,14Z,16E)-OH(18R)); PA(15:0/20:5(5Z,8Z,11Z,14Z,17Z)); PA(15:0/20:5(6E,8Z,11Z,14Z,17Z)-OH(5)); PA(15:0/20:5(7Z,9Z,11E,13E,17Z)-3OH(5,6,15)); PA(15:0/22:0); PA(15:0/22:1(13Z)); PA(15:0/22:2(13Z,16Z)); PA(15:0/22:4(7Z,10Z,13Z,16Z)); PA(15:0/22:5(4Z,7Z,10Z,13Z,16Z)); PA(15:0/22:5(4Z,7Z,10Z,13Z,19Z)-O(16,17)); PA(15:0/22:5(7Z,10Z,13Z,16Z,19Z)); PA(15:0/22:6(4Z,7Z,10Z,12E,16Z,19Z)-OH(14)); PA(15:0/22:6(4Z,7Z,10Z,13E,15E,19Z)-OH(17)); PA(15:0/22:6(4Z,7Z,10Z,13Z,16Z,19Z)); PA(15:0/22:6(4Z,7Z,11E,13Z,15E,19Z)-2OH(10S,17)); PA(15:0/22:6(4Z,8Z,10Z,13Z,16Z,19Z)-OH(7)); PA(15:0/22:6(5Z,7Z,10Z,13Z,16Z,19Z)-OH(4)); PA(15:0/22:6(5Z,8E,10Z,13Z,15E,19Z)-2OH(7S, 17S)); PA(15:0/24:0); PA(15:0/24:1(15Z)); PA(15:0/5-iso PGF2VI); PA(15:0/6 keto-PGF1alpha); PA(15:0/LTE4); PA(15:0/PGD1); PA(15:0/PGD2); PA(15:0/PGE1); PA(15:0/PGE2); PA(15:0/PGF1alpha); PA(15:0/PGF2alpha); PA(15:0/PGJ2); PA(15:0/TXB2); PA(16:0/14:0); PA(16:0/14:1(9Z)); PA(16:0/15:0); PA(16:0/18:1(12Z)-2OH(9,10)); PA(16:0/18:1(12Z)-O(9S,10R)); PA(16:0/18:1(9Z)-O(12,13)); PA(16:0/18:2(10E,12Z)+=O(9)); PA(16:0/18:2(9Z,11E)+=O(13)); PA(16:0/18:3(10,12,15)-OH(9)); PA(16:0/18:3(6Z,9Z,12Z)); PA(16:0/18:3(9,11,15)-OH(13)); PA(16:0/18:3(9Z,12Z,15Z)); PA(16:0/18:4(6Z,9Z,12Z,15Z)); PA(16:0/20:0); PA(16:0/20:2(11Z,14Z)); PA(16:0/20:3(5Z,11Z,14Z)-O(8,9)); PA(16:0/20:3(5Z,8Z,11Z)); PA(16:0/20:3(5Z,8Z,11Z)-O(14R,15S)); PA(16:0/20:3(5Z,8Z,14Z)-O(11S,12R)); PA(16:0/20:3(6,8,11)-OH(5)); PA(16:0/20:3(8Z,11Z,14Z)); PA(16:0/20:3(8Z,11Z,14Z)-2OH(5,6)); PA(16:0/20:3(8Z,11Z,14Z)-O(5,6)); PA(16:0/20:4(5E,8Z,12Z,14Z)-OH(11R)); PA(16:0/20:4(5Z,7E,11Z,14Z)-OH(9)); PA(16:0/20:4(5Z,8Z,10E,14Z)-OH(12S)); PA(16:0/20:4(5Z,8Z,11Z,13E)+=O(15)); PA(16:0/20:4(5Z,8Z,11Z,13E)-OH(15S)); PA(16:0/20:4(5Z,8Z,11Z,14Z)); PA(16:0/20:4(5Z,8Z,11Z,14Z)-OH(16R)); PA(16:0/20:4(5Z,8Z,11Z,14Z)-OH(17)); PA(16:0/20:4(5Z,8Z,11Z,14Z)-OH(18R)); PA(16:0/20:4(5Z,8Z,11Z,14Z)-OH(19S)); PA(16:0/20:4(5Z,8Z,11Z,14Z)-OH(20)); PA(16:0/20:4(6E,8Z,11Z,13E)-2OH(5S,15S)); PA(16:0/20:4(6E,8Z,11Z,14Z)+=O(5)); PA(16:0/20:4(6E,8Z,11Z,14Z)-OH(5S)); PA(16:0/20:4(6Z,8E,10E,14Z)-2OH(5S,12R)); PA(16:0/20:4(7E,9E,11Z,13E)-3OH(5S,6R,15S)); PA(16:0/20:4(8Z,11Z,14Z,17Z)); PA(16:0/20:4(8Z,11Z,14Z,17Z)-2OH(5S,6R)); PA(16:0/20:5(5Z,8Z,10E,14Z,17Z)-OH(12)); PA(16:0/20:5(5Z,8Z,11Z,14Z,16E)-OH(18)); PA(16:0/20:5(5Z,8Z,11Z,14Z,16E)-OH(18R)); PA(16:0/20:5(5Z,8Z,11Z,14Z,17Z)); PA(16:0/20:5(6E,8Z,11Z,14Z,17Z)-OH(5)); PA(16:0/20:5(7Z,9Z,11E,13E,17Z)-3OH(5,6,15)); PA(16:0/22:0); PA(16:0/22:1(13Z)); PA(16:0/22:2(13Z,16Z)); PA(16:0/22:4(7Z,10Z,13Z,16Z)); PA(16:0/22:5(4Z,7Z,10Z,13Z,16Z)); PA(16:0/22:5(4Z,7Z,10Z,13Z,19Z)-O(16,17)); PA(16:0/22:5(7Z,10Z,13Z,16Z,19Z)); PA(16:0/22:6(4Z,7Z,10Z,12E,16Z,19Z)-OH(14)); PA(16:0/22:6(4Z,7Z,10Z,13E,15E,19Z)-OH(17)); PA(16:0/22:6(4Z,7Z,10Z,13Z,16Z,19Z)); PA(16:0/22:6(4Z,7Z,11E,13Z,15E,19Z)-2OH(10S,17)); PA(16:0/22:6(4Z,8Z,10Z,13Z,16Z,19Z)-OH(7)); PA(16:0/22:6(5Z,7Z,10Z,13Z,16Z,19Z)-OH(4)); PA(16:0/22:6(5Z,8E,10Z,13Z,15E,19Z)-2OH(7S, 17S)); PA(16:0/24:0); PA(16:0/24:1(15Z)); PA(16:0/5-iso PGF2VI); PA(16:0/6 keto-PGF1alpha); PA(16:0/LTE4); PA(16:0/PGD1); PA(16:0/PGD2); PA(16:0/PGE1); PA(16:0/PGE2); PA(16:0/PGF1alpha); PA(16:0/PGF2alpha); PA(16:0/PGJ2); PA(16:0/TXB2); PA(16:1(9Z)/14:0); PA(16:1(9Z)/14:1(9Z)); PA(16:1(9Z)/15:0); PA(16:1(9Z)/16:0); PA(16:1(9Z)/18:1(12Z)-2OH(9,10)); PA(16:1(9Z)/18:1(12Z)-O(9S,10R)); PA(16:1(9Z)/18:1(9Z)-O(12,13)); PA(16:1(9Z)/18:2(10E,12Z)+=O(9)); PA(16:1(9Z)/18:2(9Z,11E)+=O(13)); PA(16:1(9Z)/18:2(9Z,12Z)); PA(16:1(9Z)/18:3(10,12,15)-OH(9)); PA(16:1(9Z)/18:3(6Z,9Z,12Z)); PA(16:1(9Z)/18:3(9,11,15)-OH(13)); PA(16:1(9Z)/18:3(9Z,12Z,15Z)); PA(16:1(9Z)/18:4(6Z,9Z,12Z,15Z)); PA(16:1(9Z)/20:2(11Z,14Z)); PA(16:1(9Z)/20:3(5Z,11Z,14Z)-O(8,9)); PA(16:1(9Z)/20:3(5Z,8Z,11Z)); PA(16:1(9Z)/20:3(5Z,8Z,11Z)-O(14R,15S)); PA(16:1(9Z)/20:3(5Z,8Z,14Z)-O(11S,12R)); PA(16:1(9Z)/20:3(6,8,11)-OH(5)); PA(16:1(9Z)/20:3(8Z,11Z,14Z)); PA(16:1(9Z)/20:3(8Z,11Z,14Z)-2OH(5,6)); PA(16:1(9Z)/20:3(8Z,11Z,14Z)-O(5,6)); PA(16:1(9Z)/20:4(5E,8Z,12Z,14Z)-OH(11R)); PA(16:1(9Z)/20:4(5Z,7E,11Z,14Z)-OH(9)); PA(16:1(9Z)/20:4(5Z,8Z,10E,14Z)-OH(12S)); PA(16:1(9Z)/20:4(5Z,8Z,11Z,13E)+=O(15)); PA(16:1(9Z)/20:4(5Z,8Z,11Z,13E)-OH(15S)); PA(16:1(9Z)/20:4(5Z,8Z,11Z,14Z)); PA(16:1(9Z)/20:4(5Z,8Z,11Z,14Z)-OH(16R)); PA(16:1(9Z)/20:4(5Z,8Z,11Z,14Z)-OH(17)); PA(16:1(9Z)/20:4(5Z,8Z,11Z,14Z)-OH(18R)); PA(16:1(9Z)/20:4(5Z,8Z,11Z,14Z)-OH(19S)); PA(16:1(9Z)/20:4(5Z,8Z,11Z,14Z)-OH(20)); PA(16:1(9Z)/20:4(6E,8Z,11Z,13E)-2OH(5S,15S)); PA(16:1(9Z)/20:4(6E,8Z,11Z,14Z)+=O(5)); PA(16:1(9Z)/20:4(6E,8Z,11Z,14Z)-OH(5S)); PA(16:1(9Z)/20:4(6Z,8E,10E,14Z)-2OH(5S,12R)); PA(16:1(9Z)/20:4(7E,9E,11Z,13E)-3OH(5S,6R,15S)); PA(16:1(9Z)/20:4(8Z,11Z,14Z,17Z)); PA(16:1(9Z)/20:4(8Z,11Z,14Z,17Z)-2OH(5S,6R)); PA(16:1(9Z)/20:5(5Z,8Z,10E,14Z,17Z)-OH(12)); PA(16:1(9Z)/20:5(5Z,8Z,11Z,14Z,16E)-OH(18)); PA(16:1(9Z)/20:5(5Z,8Z,11Z,14Z,16E)-OH(18R)); PA(16:1(9Z)/20:5(5Z,8Z,11Z,14Z,17Z)); PA(16:1(9Z)/20:5(6E,8Z,11Z,14Z,17Z)-OH(5)); PA(16:1(9Z)/20:5(7Z,9Z,11E,13E,17Z)-3OH(5,6,15)); PA(16:1(9Z)/22:0); PA(16:1(9Z)/22:1(13Z)); PA(16:1(9Z)/22:2(13Z,16Z)); PA(16:1(9Z)/22:4(7Z,10Z,13Z,16Z)); PA(16:1(9Z)/22:5(4Z,7Z,10Z,13Z,16Z)); PA(16:1(9Z)/22:5(4Z,7Z,10Z,13Z,19Z)-O(16,17)); PA(16:1(9Z)/22:5(7Z,10Z,13Z,16Z,19Z)); PA(16:1(9Z)/22:6(4Z,7Z,10Z,12E,16Z,19Z)-OH(14)); PA(16:1(9Z)/22:6(4Z,7Z,10Z,13E,15E,19Z)-OH(17)); PA(16:1(9Z)/22:6(4Z,7Z,10Z,13Z,16Z,19Z)); PA(16:1(9Z)/22:6(4Z,7Z,11E,13Z,15E,19Z)-2OH(10S,17)); PA(16:1(9Z)/22:6(4Z,8Z,10Z,13Z,16Z,19Z)-OH(7)); PA(16:1(9Z)/22:6(5Z,7Z,10Z,13Z,16Z,19Z)-OH(4)); PA(16:1(9Z)/22:6(5Z,8E,10Z,13Z,15E,19Z)-2OH(7S, 17S)); PA(16:1(9Z)/24:0); PA(16:1(9Z)/24:1(15Z)); PA(16:1(9Z)/5-iso PGF2VI); PA(16:1(9Z)/6 keto-PGF1alpha); PA(16:1(9Z)/LTE4); PA(16:1(9Z)/PGD1); PA(16:1(9Z)/PGD2); PA(16:1(9Z)/PGE1); PA(16:1(9Z)/PGE2); PA(16:1(9Z)/PGF1alpha); PA(16:1(9Z)/PGF2alpha); PA(16:1(9Z)/PGJ2); PA(16:1(9Z)/TXB2); PA(17:0/18:1(12Z)-2OH(9,10)); PA(17:0/18:1(12Z)-O(9S,10R)); PA(17:0/18:1(9Z)-O(12,13)); PA(17:0/18:2(10E,12Z)+=O(9)); PA(17:0/18:2(9Z,11E)+=O(13)); PA(17:0/18:3(10,12,15)-OH(9)); PA(17:0/18:3(9,11,15)-OH(13)); PA(17:0/20:3(5Z,11Z,14Z)-O(8,9)); PA(17:0/20:3(5Z,8Z,11Z)-O(14R,15S)); PA(17:0/20:3(5Z,8Z,14Z)-O(11S,12R)); PA(17:0/20:3(6,8,11)-OH(5)); PA(17:0/20:3(8Z,11Z,14Z)-2OH(5,6)); PA(17:0/20:3(8Z,11Z,14Z)-O(5,6)); PA(17:0/20:4(5E,8Z,12Z,14Z)-OH(11R)); PA(17:0/20:4(5Z,7E,11Z,14Z)-OH(9)); PA(17:0/20:4(5Z,8Z,10E,14Z)-OH(12S)); PA(17:0/20:4(5Z,8Z,11Z,13E)+=O(15)); PA(17:0/20:4(5Z,8Z,11Z,13E)-OH(15S)); PA(17:0/20:4(5Z,8Z,11Z,14Z)-OH(16R)); PA(17:0/20:4(5Z,8Z,11Z,14Z)-OH(17)); PA(17:0/20:4(5Z,8Z,11Z,14Z)-OH(18R)); PA(17:0/20:4(5Z,8Z,11Z,14Z)-OH(19S)); PA(17:0/20:4(5Z,8Z,11Z,14Z)-OH(20)); PA(17:0/20:4(6E,8Z,11Z,13E)-2OH(5S,15S)); PA(17:0/20:4(6E,8Z,11Z,14Z)+=O(5)); PA(17:0/20:4(6E,8Z,11Z,14Z)-OH(5S)); PA(17:0/20:4(6Z,8E,10E,14Z)-2OH(5S,12R)); PA(17:0/20:4(7E,9E,11Z,13E)-3OH(5S,6R,15S)); PA(17:0/20:4(8Z,11Z,14Z,17Z)-2OH(5S,6R)); PA(17:0/20:5(5Z,8Z,10E,14Z,17Z)-OH(12)); PA(17:0/20:5(5Z,8Z,11Z,14Z,16E)-OH(18)); PA(17:0/20:5(5Z,8Z,11Z,14Z,16E)-OH(18R)); PA(17:0/20:5(6E,8Z,11Z,14Z,17Z)-OH(5)); PA(17:0/20:5(7Z,9Z,11E,13E,17Z)-3OH(5,6,15)); PA(17:0/22:5(4Z,7Z,10Z,13Z,19Z)-O(16,17)); PA(17:0/22:6(4Z,7Z,10Z,12E,16Z,19Z)-OH(14)); PA(17:0/22:6(4Z,7Z,10Z,13E,15E,19Z)-OH(17)); PA(17:0/22:6(4Z,7Z,11E,13Z,15E,19Z)-2OH(10S,17)); PA(17:0/22:6(4Z,8Z,10Z,13Z,16Z,19Z)-OH(7)); PA(17:0/22:6(5Z,7Z,10Z,13Z,16Z,19Z)-OH(4)); PA(17:0/22:6(5Z,8E,10Z,13Z,15E,19Z)-2OH(7S, 17S)); PA(17:0/5-iso PGF2VI); PA(17:0/6 keto-PGF1alpha); PA(17:0/LTE4); PA(17:0/PGD1); PA(17:0/PGD2); PA(17:0/PGE1); PA(17:0/PGE2); PA(17:0/PGF1alpha); PA(17:0/PGF2alpha); PA(17:0/PGJ2); PA(17:0/TXB2); PA(18:0/14:0); PA(18:0/14:1(9Z)); PA(18:0/15:0); PA(18:0/16:0); PA(18:0/16:1(9Z)); PA(18:0/18:1(12Z)-2OH(9,10)); PA(18:0/18:1(12Z)-O(9S,10R)); PA(18:0/18:1(9Z)-O(12,13)); PA(18:0/18:2(10E,12Z)+=O(9)); PA(18:0/18:2(9Z,11E)+=O(13)); PA(18:0/18:3(10,12,15)-OH(9)); PA(18:0/18:3(6Z,9Z,12Z)); PA(18:0/18:3(9,11,15)-OH(13)); PA(18:0/18:3(9Z,12Z,15Z)); PA(18:0/18:4(6Z,9Z,12Z,15Z)); PA(18:0/20:0); PA(18:0/20:1(11Z)); PA(18:0/20:2(11Z,14Z)); PA(18:0/20:3(5Z,11Z,14Z)-O(8,9)); PA(18:0/20:3(5Z,8Z,11Z)); PA(18:0/20:3(5Z,8Z,11Z)-O(14R,15S)); PA(18:0/20:3(5Z,8Z,14Z)-O(11S,12R)); PA(18:0/20:3(6,8,11)-OH(5)); PA(18:0/20:3(8Z,11Z,14Z)); PA(18:0/20:3(8Z,11Z,14Z)-2OH(5,6)); PA(18:0/20:3(8Z,11Z,14Z)-O(5,6)); PA(18:0/20:4(5E,8Z,12Z,14Z)-OH(11R)); PA(18:0/20:4(5Z,7E,11Z,14Z)-OH(9)); PA(18:0/20:4(5Z,8Z,10E,14Z)-OH(12S)); PA(18:0/20:4(5Z,8Z,11Z,13E)+=O(15)); PA(18:0/20:4(5Z,8Z,11Z,13E)-OH(15S)); PA(18:0/20:4(5Z,8Z,11Z,14Z)); PA(18:0/20:4(5Z,8Z,11Z,14Z)-OH(16R)); PA(18:0/20:4(5Z,8Z,11Z,14Z)-OH(17)); PA(18:0/20:4(5Z,8Z,11Z,14Z)-OH(18R)); PA(18:0/20:4(5Z,8Z,11Z,14Z)-OH(19S)); PA(18:0/20:4(5Z,8Z,11Z,14Z)-OH(20)); PA(18:0/20:4(6E,8Z,11Z,13E)-2OH(5S,15S)); PA(18:0/20:4(6E,8Z,11Z,14Z)+=O(5)); PA(18:0/20:4(6E,8Z,11Z,14Z)-OH(5S)); PA(18:0/20:4(6Z,8E,10E,14Z)-2OH(5S,12R)); PA(18:0/20:4(7E,9E,11Z,13E)-3OH(5S,6R,15S)); PA(18:0/20:4(8Z,11Z,14Z,17Z)); PA(18:0/20:4(8Z,11Z,14Z,17Z)-2OH(5S,6R)); PA(18:0/20:5(5Z,8Z,10E,14Z,17Z)-OH(12)); PA(18:0/20:5(5Z,8Z,11Z,14Z,16E)-OH(18)); PA(18:0/20:5(5Z,8Z,11Z,14Z,16E)-OH(18R)); PA(18:0/20:5(5Z,8Z,11Z,14Z,17Z)); PA(18:0/20:5(6E,8Z,11Z,14Z,17Z)-OH(5)); PA(18:0/20:5(7Z,9Z,11E,13E,17Z)-3OH(5,6,15)); PA(18:0/22:0); PA(18:0/22:1(13Z)); PA(18:0/22:2(13Z,16Z)); PA(18:0/22:4(7Z,10Z,13Z,16Z)); PA(18:0/22:5(4Z,7Z,10Z,13Z,16Z)); PA(18:0/22:5(4Z,7Z,10Z,13Z,19Z)-O(16,17)); PA(18:0/22:5(7Z,10Z,13Z,16Z,19Z)); PA(18:0/22:6(4Z,7Z,10Z,12E,16Z,19Z)-OH(14)); PA(18:0/22:6(4Z,7Z,10Z,13E,15E,19Z)-OH(17)); PA(18:0/22:6(4Z,7Z,10Z,13Z,16Z,19Z)); PA(18:0/22:6(4Z,7Z,11E,13Z,15E,19Z)-2OH(10S,17)); PA(18:0/22:6(4Z,8Z,10Z,13Z,16Z,19Z)-OH(7)); PA(18:0/22:6(5Z,7Z,10Z,13Z,16Z,19Z)-OH(4)); PA(18:0/22:6(5Z,8E,10Z,13Z,15E,19Z)-2OH(7S, 17S)); PA(18:0/24:0); PA(18:0/24:1(15Z)); PA(18:0/5-iso PGF2VI); PA(18:0/6 keto-PGF1alpha); PA(18:0/LTE4); PA(18:0/PGD1); PA(18:0/PGD2); PA(18:0/PGE1); PA(18:0/PGE2); PA(18:0/PGF1alpha); PA(18:0/PGF2alpha); PA(18:0/PGJ2); PA(18:0/TXB2); PA(18:1(11Z)/14:0); PA(18:1(11Z)/14:1(9Z)); PA(18:1(11Z)/15:0); PA(18:1(11Z)/16:0); PA(18:1(11Z)/16:1(9Z)); PA(18:1(11Z)/18:0); PA(18:1(11Z)/18:1(12Z)-2OH(9,10)); PA(18:1(11Z)/18:1(12Z)-O(9S,10R)); PA(18:1(11Z)/18:1(9Z)-O(12,13)); PA(18:1(11Z)/18:2(10E,12Z)+=O(9)); PA(18:1(11Z)/18:2(9Z,11E)+=O(13)); PA(18:1(11Z)/18:2(9Z,12Z)); PA(18:1(11Z)/18:3(10,12,15)-OH(9)); PA(18:1(11Z)/18:3(6Z,9Z,12Z)); PA(18:1(11Z)/18:3(9,11,15)-OH(13)); PA(18:1(11Z)/18:3(9Z,12Z,15Z)); PA(18:1(11Z)/18:4(6Z,9Z,12Z,15Z)); PA(18:1(11Z)/20:0); PA(18:1(11Z)/20:1(11Z)); PA(18:1(11Z)/20:2(11Z,14Z)); PA(18:1(11Z)/20:3(5Z,11Z,14Z)-O(8,9)); PA(18:1(11Z)/20:3(5Z,8Z,11Z)); PA(18:1(11Z)/20:3(5Z,8Z,11Z)-O(14R,15S)); PA(18:1(11Z)/20:3(5Z,8Z,14Z)-O(11S,12R)); PA(18:1(11Z)/20:3(6,8,11)-OH(5)); PA(18:1(11Z)/20:3(8Z,11Z,14Z)); PA(18:1(11Z)/20:3(8Z,11Z,14Z)-2OH(5,6)); PA(18:1(11Z)/20:3(8Z,11Z,14Z)-O(5,6)); PA(18:1(11Z)/20:4(5E,8Z,12Z,14Z)-OH(11R)); PA(18:1(11Z)/20:4(5Z,7E,11Z,14Z)-OH(9)); PA(18:1(11Z)/20:4(5Z,8Z,10E,14Z)-OH(12S)); PA(18:1(11Z)/20:4(5Z,8Z,11Z,13E)+=O(15)); PA(18:1(11Z)/20:4(5Z,8Z,11Z,13E)-OH(15S)); PA(18:1(11Z)/20:4(5Z,8Z,11Z,14Z)); PA(18:1(11Z)/20:4(5Z,8Z,11Z,14Z)-OH(16R)); PA(18:1(11Z)/20:4(5Z,8Z,11Z,14Z)-OH(17)); PA(18:1(11Z)/20:4(5Z,8Z,11Z,14Z)-OH(18R)); PA(18:1(11Z)/20:4(5Z,8Z,11Z,14Z)-OH(19S)); PA(18:1(11Z)/20:4(5Z,8Z,11Z,14Z)-OH(20)); PA(18:1(11Z)/20:4(6E,8Z,11Z,13E)-2OH(5S,15S)); PA(18:1(11Z)/20:4(6E,8Z,11Z,14Z)+=O(5)); PA(18:1(11Z)/20:4(6E,8Z,11Z,14Z)-OH(5S)); PA(18:1(11Z)/20:4(6Z,8E,10E,14Z)-2OH(5S,12R)); PA(18:1(11Z)/20:4(7E,9E,11Z,13E)-3OH(5S,6R,15S)); PA(18:1(11Z)/20:4(8Z,11Z,14Z,17Z)); PA(18:1(11Z)/20:4(8Z,11Z,14Z,17Z)-2OH(5S,6R)); PA(18:1(11Z)/20:5(5Z,8Z,10E,14Z,17Z)-OH(12)); PA(18:1(11Z)/20:5(5Z,8Z,11Z,14Z,16E)-OH(18)); PA(18:1(11Z)/20:5(5Z,8Z,11Z,14Z,16E)-OH(18R)); PA(18:1(11Z)/20:5(5Z,8Z,11Z,14Z,17Z)); PA(18:1(11Z)/20:5(6E,8Z,11Z,14Z,17Z)-OH(5)); PA(18:1(11Z)/20:5(7Z,9Z,11E,13E,17Z)-3OH(5,6,15)); PA(18:1(11Z)/22:0); PA(18:1(11Z)/22:1(13Z)); PA(18:1(11Z)/22:2(13Z,16Z)); PA(18:1(11Z)/22:4(7Z,10Z,13Z,16Z)); PA(18:1(11Z)/22:5(4Z,7Z,10Z,13Z,16Z)); PA(18:1(11Z)/22:5(4Z,7Z,10Z,13Z,19Z)-O(16,17)); PA(18:1(11Z)/22:5(7Z,10Z,13Z,16Z,19Z)); PA(18:1(11Z)/22:6(4Z,7Z,10Z,12E,16Z,19Z)-OH(14)); PA(18:1(11Z)/22:6(4Z,7Z,10Z,13E,15E,19Z)-OH(17)); PA(18:1(11Z)/22:6(4Z,7Z,10Z,13Z,16Z,19Z)); PA(18:1(11Z)/22:6(4Z,7Z,11E,13Z,15E,19Z)-2OH(10S,17)); PA(18:1(11Z)/22:6(4Z,8Z,10Z,13Z,16Z,19Z)-OH(7)); PA(18:1(11Z)/22:6(5Z,7Z,10Z,13Z,16Z,19Z)-OH(4)); PA(18:1(11Z)/22:6(5Z,8E,10Z,13Z,15E,19Z)-2OH(7S, 17S)); PA(18:1(11Z)/24:0); PA(18:1(11Z)/24:1(15Z)); PA(18:1(11Z)/5-iso PGF2VI); PA(18:1(11Z)/6 keto-PGF1alpha); PA(18:1(11Z)/LTE4); PA(18:1(11Z)/PGD1); PA(18:1(11Z)/PGD2); PA(18:1(11Z)/PGE1); PA(18:1(11Z)/PGE2); PA(18:1(11Z)/PGF1alpha); PA(18:1(11Z)/PGF2alpha); PA(18:1(11Z)/PGJ2); PA(18:1(11Z)/TXB2); PA(18:1(12Z)-2OH(9,10)/10:0); PA(18:1(12Z)-2OH(9,10)/12:0); PA(18:1(12Z)-2OH(9,10)/13:0); PA(18:1(12Z)-2OH(9,10)/14:0); PA(18:1(12Z)-2OH(9,10)/14:1(9Z)); PA(18:1(12Z)-2OH(9,10)/15:0); PA(18:1(12Z)-2OH(9,10)/16:0); PA(18:1(12Z)-2OH(9,10)/16:1(9Z)); PA(18:1(12Z)-2OH(9,10)/17:0); PA(18:1(12Z)-2OH(9,10)/18:0); PA(18:1(12Z)-2OH(9,10)/18:1(11Z)); PA(18:1(12Z)-2OH(9,10)/18:1(9Z)); PA(18:1(12Z)-2OH(9,10)/18:2(9Z,11Z)); PA(18:1(12Z)-2OH(9,10)/18:2(9Z,12Z)); PA(18:1(12Z)-2OH(9,10)/18:3(6Z,9Z,12Z)); PA(18:1(12Z)-2OH(9,10)/18:3(9Z,12Z,15Z)); PA(18:1(12Z)-2OH(9,10)/18:4(6Z,9Z,12Z,15Z)); PA(18:1(12Z)-2OH(9,10)/19:0); PA(18:1(12Z)-2OH(9,10)/19:2(10Z,13Z)); PA(18:1(12Z)-2OH(9,10)/20:0); PA(18:1(12Z)-2OH(9,10)/20:1(11Z)); PA(18:1(12Z)-2OH(9,10)/20:2(11Z,14Z)); PA(18:1(12Z)-2OH(9,10)/20:3(5Z,8Z,11Z)); PA(18:1(12Z)-2OH(9,10)/20:3(8Z,11Z,14Z)); PA(18:1(12Z)-2OH(9,10)/20:4(5Z,8Z,11Z,14Z))

Protein: Diacylglycerol kinase delta (gene DGKD, UniProt Q16760, HMDBP00234, locus 2q37.1); also called 130 kDa diacylglycerol kinase, DAG kinase delta, DGK-delta, Diglyceride kinase delta (part 3 of 13)